One subsystem of 154046.226 (emmamglass/ProbioticsAndWomensHealth), a genome-scale metabolic model of Hungatella hathewayi: 6 reactions and 11 genes.
The model file names no subsystems; reactions are grouped by the subsystem or pathway that their identifiers have in BiGG, VMH, KEGG or MetaCyc, so a group may be only a fragment of its pathway.
The model names genes by KEGG entries, such as dsf:UWK_01734. These are probably homologs, not this organism's own genes.

- UDP-N-acetylmuramoyl-L-alanyl-D-glutamyl-L-lysine + ATP + Ala-Ala <-> UDP-N-acetylmuramoyl-L-alanyl-D-glutamyl-L-lysyl-D-alanyl-D-alanine + ADP + Phosphate + H+ in the cytosol. Udp-N-Acetylmuramoyl-L-Alanyl-D-Glutamyl-L-Lysine:Alanyl-D-Alanine Ligase (Adp-Forming) (EC 6.3.2.10), encoded by dsf:UWK_01734 or halk:CUU95_12670 or hmo:HM1_1592 or csh:Closa_2128 or upv:EJN92_15375.
- Bactoprenyl diphosphate + H2O -> Undecaprenylphosphate + Phosphate + 2 H+ in the cytosol. Undecaprenyl-diphosphate phosphohydrolase (EC 3.6.1.27), encoded by csh:Closa_3372 or meg:DKB62_06835 or csh:Closa_2163.
- UDPMurAc(oyl-L-Ala-D-gamma-Glu-L-Lys-D-Ala-D-Ala) + Undecaprenylphosphate <-> MurAc(oyl-L-Ala-D-gamma-Glu-L-Lys-D-Ala-D-Ala)-diphospho- undecaprenol + UMP in the cytosol. Udpmurac(Oyl-L-Ala-D-Gamma-Glu-L-Lys-D-Ala-D-Ala):Undecaprenyl-Phosphate Phospho-N-Acetylmuramoyl-Pentapeptide-Transferase (EC 2.7.8.13), encoded by csh:Closa_2462.
- Undecaprenylphosphate + UDP-N-acetylmuramoyl-L-alanyl-D-glutamyl-6-carboxy-L-lysyl-D-alanyl- D-alanine <-> UMP + Undecaprenyl-diphospho-N-acetylmuramoyl-L-alanyl-D-glutamyl-meso-2-6-diaminopimeloyl-D-alanyl-D-alanine in the cytosol. Udp-N-Acetylmuramoyl-L-Alanyl-Gamma-D-Glutamyl-Meso-2,6-Diaminopimeloyl-D-Alanyl-D-Alanine:Undecaprenyl-Phosphate Phospho-N-Acetylmuramoyl-Pentapeptide-Transferase (EC 2.7.8.13), encoded by csh:Closa_2462.
- Undecaprenyl-diphospho-N-acetylmuramoyl-L-alanyl-D-glutamyl-meso-2-6-diaminopimeloyl-D-alanyl-D-alanine + UDP-N-acetylglucosamine <-> Undecaprenyl-diphospho-N-acetylmuramoyl--N-acetylglucosamine-L-ala-D-glu-meso-2-6-diaminopimeloyl-D-ala-D-ala + UDP in the cytosol. Udp-N-Acetyl-D-Glucosamine:Undecaprenyl-Diphospho-N-Acetylmuramoyl-L-Alanyl-Gamma-D-Glutamyl-Meso-2,6-Diaminopimeloyl-D-Alanyl-D-Alanine 4-Beta-N-Acetylglucosaminlytransferase (EC 2.4.1.227), encoded by lxy:O159_16300 or csh:Closa_0150.
- MurAc(oyl-L-Ala-D-gamma-Glu-L-Lys-D-Ala-D-Ala)-diphospho- undecaprenol + UDP-N-acetylglucosamine <-> Undecaprenyl-diphospho-N-acetylmuramoyl-(N-acetylglucosamine)-L-alanyl-gamma-D-glutamyl-L-lysyl-D-alanyl-D-alanine + UDP in the cytosol. Udp-N-Acetyl-D-Glucosamine:N-Acetyl-Alpha-D-Muramyl(Oyl-L-Ala-Gamma-D-Glu-L-Lys-D-Ala-D-Ala)-Diphosphoundecaprenol 4-Beta-N-Acetylglucosaminlytransferase (EC 2.4.1.227), encoded by lxy:O159_16300 or csh:Closa_0150.

Genes: dsf:UWK_01734, halk:CUU95_12670, hmo:HM1_1592, csh:Closa_2128, upv:EJN92_15375, csh:Closa_3372, meg:DKB62_06835, csh:Closa_2163, lxy:O159_16300, csh:Closa_0150, csh:Closa_2462

Subsystem: Peptidoglycan biosynthesis